Transport, extracellular in Homo sapiens (part 10 of 16)
Subsystem of Recon3D_consistent (saracardoso/Metabolic_Models), a genome-scale metabolic model of Homo sapiens. It holds 2601 reactions and 264 genes.
The model file names no subsystems; reactions are grouped by the subsystem or pathway that their identifiers have in BiGG, VMH, KEGG or MetaCyc, so a group may be only a fragment of its pathway.

1325. Lactose transport from Golgi to extracellular (via vesicle) (LCTStg)
   Lactose [golgi apparatus] → Lactose [extracellular space]
   MetaNetX MNXR101027

1326. Xenobiotic transport (LIMNENte)
   Limnen c [extracellular space] ⇌ Limnen c [cytosol]
   MetaNetX MNXR101070

1327. Transport of Lipoate  via Sodium Symport (LIPOti_1)
   ATP [cytosol] + H2O [cytosol] + Lipoate [extracellular space] + Sodium [extracellular space] → ADP [cytosol] + H+ [cytosol] + Lipoate [cytosol] + Sodium [cytosol] + Phosphate [cytosol]
   Genes: SLC5A6

1328. Maltose transport (uniport) (MALTt1r)
   Maltose [extracellular space] ⇌ Maltose [cytosol]
   Genes: SLC2A3
   Rhea 33173, 33172; MetaNetX MNXR101364

1329. Mannose transport (uniport) (MANt1r)
   D-Mannose [extracellular space] ⇌ D-Mannose [cytosol]
   Genes: SLC2A1 or SLC2A3 or SLC2A2
   MetaNetX MNXR101402

1330. D-mannose transport via sodium cotransport (MANt4)
   D-Mannose [extracellular space] + Sodium [extracellular space] ⇌ D-Mannose [cytosol] + Sodium [cytosol]
   Genes: SLC5A10 or SLC5A9
   MetaNetX MNXR101404

1331. Methanol diffusion (MEOHt2)
   Methanol [extracellular space] ⇌ Methanol [cytosol]
   Rhea 34873, 34872; MetaNetX MNXR101464

1332. Nicotinic acid transport (NACt)
   Nicotinate [extracellular space] → Nicotinate [cytosol]
   MetaNetX MNXR101808

1333. Nicotinate Transport by Smct1 (NACSMCTte)
   Sodium [extracellular space] + Nicotinate [extracellular space] ⇌ Sodium [cytosol] + Nicotinate [cytosol]
   Genes: SLC5A8

1334. Xenobiotic transport (NIFEDIPINEte)
   Nifedipine c [extracellular space] ⇌ Nifedipine c [cytosol]
   MetaNetX MNXR101962

1335. Xenobiotic transport (OMEPRAZOLEte)
   Omeprazole c [extracellular space] ⇌ Omeprazole c [cytosol]
   MetaNetX MNXR102184

1336. Xenobiotic transport (PERILLYLte)
   Perillyl alcohol [extracellular space] ⇌ Perillyl alcohol [cytosol]
   MetaNetX MNXR102496

1337. PHEACGLN extracellular transport via diffusion (PHEACGLNt)
   Alpha-N-Phenylacetyl-L-glutamine [cytosol] ⇌ Alpha-N-Phenylacetyl-L-glutamine [extracellular space]
   MetaNetX MNXR102621

1338. Fatty acid transport via diffusion (PHYTt)
   Phytanic acid [extracellular space] ⇌ Phytanic acid [cytosol]
   MetaNetX MNXR102660

1339. Progesterone transport (PRGSTRNt)
   Prgstrn c [extracellular space] ⇌ Prgstrn c [cytosol]
   MetaNetX MNXR103168

1340. Fatty acid retinol efflux (RETFAt)
   Fatty acid retinol [cytosol] → Fatty acid retinol [extracellular space]
   MetaNetX MNXR103996

1341. Fatty acid retinol efflux (9-cis) (RETFAt1)
   Fatty acid 9-cis-retinol [cytosol] → Fatty acid 9-cis-retinol [extracellular space]
   MetaNetX MNXR103997

1342. D-ribose transport via diffusion (RIBt)
   D-Ribose [extracellular space] ⇌ D-Ribose [cytosol]
   MetaNetX MNXR104036

1343. Ribose transport in via proton symporter (RIBt2)
   H+ [extracellular space] + D-Ribose [extracellular space] → H+ [cytosol] + D-Ribose [cytosol]
   MetaNetX MNXR104037

1344. D-tagatose uptake via diffusion (TAGAT_Dt)
   D-Tagatose [extracellular space] → D-Tagatose [cytosol]
   MetaNetX MNXR104707

1345. Xenobiotic transport (TAXOLte)
   Paclitaxel [extracellular space] ⇌ Paclitaxel [cytosol]
   MetaNetX MNXR104736

1346. Thymidine transport in via sodium symport (THMDt4)
   Sodium [extracellular space] + Thymidine [extracellular space] → Sodium [cytosol] + Thymidine [cytosol]
   Genes: SLC28A1 or SLC28A1 or SLC28A3
   MetaNetX MNXR104819

1347. Thiamine Monophosphate Transport in via Anion Antiport (THMMPt4_1)
   H2O [cytosol] + Thiamin monophosphate [extracellular space] ⇌ H2O [extracellular space] + Thiamin monophosphate [cytosol]
   Genes: SLC19A1 or SLC19A1

1348. Thiamine monophosphate transport (passive - red blood cell) (THMMPtrbc)
   Thiamin monophosphate [extracellular space] ⇌ Thiamin monophosphate [cytosol]
   MetaNetX MNXR143079

1349. Thiamine Triphosphate Transport in via Anion Antiport (THMTPt_1)
   3 H2O [extracellular space] + Thiamin triphosphate [cytosol] → 3 H2O [cytosol] + Thiamin triphosphate [extracellular space]
   Genes: SLC19A1 or SLC19A1

1350. Triiodothyronine sulfate transport (diffusion) (TRIODTHYSUFt)
   Triiodothyronine sulfate [cytosol] → Triiodothyronine sulfate [extracellular space]
   MetaNetX MNXR104936

1351. Glucuronidated compound transport (TSTSTERONEGLCte)
   ATP [cytosol] + H2O [cytosol] + Testosterone 3-glucosiduronic acid [cytosol] → ADP [cytosol] + H+ [cytosol] + Phosphate [cytosol] + Testosterone 3-glucosiduronic acid [extracellular space]
   Genes: ABCC1
   MetaNetX MNXR104955

1352. Sulfonated testosterone transport (TSTSTERONESte)
   Tststerones c [cytosol] ⇌ Tststerones c [extracellular space]
   MetaNetX MNXR104958

1353. Testosterone transport (TSTSTERONEt)
   Tststerone c [extracellular space] ⇌ Tststerone c [cytosol]
   MetaNetX MNXR104959

1354. Urea, water cotransport (UREAt5)
   H2O [extracellular space] + Urea [extracellular space] ⇌ H2O [cytosol] + Urea [cytosol]
   Genes: SLC5A1
   Rhea 32802, 32799; MetaNetX MNXR105156

1355. Urea transport via facilitate diffusion (UREAt)
   Urea [extracellular space] ⇌ Urea [cytosol]
   Genes: SLC5A1 or SLC14A1 or SLC5A5 or SLC14A2
   Rhea 32802, 32799; MetaNetX MNXR105156

1356. Uridine facilated transport in cytosol (URIt)
   Uridine [extracellular space] ⇌ Uridine [cytosol]
   Genes: SLC29A2 or SLC29A1
   MetaNetX MNXR105165

1357. Uridine transport in via proton symport (URIt2)
   H+ [extracellular space] + Uridine [extracellular space] ⇌ H+ [cytosol] + Uridine [cytosol]
   Genes: SLC28A3
   Rhea 29953, 29954; MetaNetX MNXR105166

1358. Vitamin D3 release (VITD3t)
   Calciol; (+)-Vitamin D3 [cytosol] → Calciol; (+)-Vitamin D3 [extracellular space]
   MetaNetX MNXR105203

1359. Xenobiotic transport (WHTTDCAte)
   Omega hydroxy tetradecanoate (n-C14:0) [extracellular space] ⇌ Omega hydroxy tetradecanoate (n-C14:0) [cytosol]
   MetaNetX MNXR105222

1360. Cholesterol ester transporter (XOLESTte)
   Cholesterol ester [extracellular space] ⇌ Cholesterol ester [cytosol]
   MetaNetX MNXR105238

1361. 24 trihydroxy cholesterol transport (XOLTRI24te)
   7-alpha,24(S)-Dihydroxycholesterol [cytosol] ⇌ 7-alpha,24(S)-Dihydroxycholesterol [extracellular space]
   MetaNetX MNXR105239

1362. 25 trihydroxy cholesterol transport (XOLTRI25te)
   7-alpha,25-Dihydroxycholesterol [cytosol] ⇌ 7-alpha,25-Dihydroxycholesterol [extracellular space]
   MetaNetX MNXR105240

1363. Xylitol transport via passive diffusion (XYLTt)
   Xylitol [extracellular space] ⇌ Xylitol [cytosol]
   MetaNetX MNXR105264

1364. Facilitated diffusion (r0870)
   FAD [extracellular space] ⇌ FAD [cytosol]
   MetaNetX MNXR99217

1365. Facilitated diffusion (r0892)
   UTP [cytosol] ⇌ UTP [extracellular space]
   MetaNetX MNXR105176

1366. ATP-binding Cassette (ABC) TCDB:3.A.1.204.5 (r0924)
   ATP [endoplasmic reticulum] + Chsterol c [endoplasmic reticulum] + H2O [endoplasmic reticulum] → ADP [endoplasmic reticulum] + Chsterol c [extracellular space] + H+ [endoplasmic reticulum] + Phosphate [endoplasmic reticulum]
   Genes: ABCG5 and ABCG8
   Rhea 39054, 39051; MetaNetX MNXR96713

1367. CHOLESTTDe vesicular transport (CHOLESTTDe)
   Chsterol c [cytosol] ⇌ Chsterol c [extracellular space]
   Rhea 39747, 39749; MetaNetX MNXR96700

1368. Free diffusion (r0940)
   Hydrosulfide [cytosol] ⇌ Hydrosulfide [extracellular space]
   MetaNetX MNXR105404

1369. Spermidine excretion  cytosol to extracellular (SPMDtex2)
   Spermidine [cytosol] ⇌ Spermidine [extracellular space]
   Rhea 35040, 35039; MetaNetX MNXR104495

1370. Vesicular transport (r1017)
   ATP [peroxisome/glyoxysome] + H2O [peroxisome/glyoxysome] + Taurocholic acid [peroxisome/glyoxysome] → ADP [peroxisome/glyoxysome] + H+ [peroxisome/glyoxysome] + Phosphate [peroxisome/glyoxysome] + Taurocholic acid [extracellular space]
   Rhea 50055, 50053; MetaNetX MNXR104744

1371. Vesicular transport (r1029)
   ATP [peroxisome/glyoxysome] + H2O [peroxisome/glyoxysome] + Taurochenodeoxycholate [peroxisome/glyoxysome] → ADP [peroxisome/glyoxysome] + H+ [peroxisome/glyoxysome] + Phosphate [peroxisome/glyoxysome] + Taurochenodeoxycholate [extracellular space]
   Rhea 50064, 50065; MetaNetX MNXR105431

1372. Concentrative Nucleoside Transporter (CNT) TCDB:2.A.41.2.3 (r1043)
   Deoxyadenosine [extracellular space] + Sodium [extracellular space] → Deoxyadenosine [cytosol] + Sodium [cytosol]
   Genes: SLC28A1 or SLC28A3
   MetaNetX MNXR105433

1373. Deoxyadenosine transport via diffusion (DADNt4)
   Deoxyadenosine [extracellular space] ⇌ Deoxyadenosine [cytosol]
   Genes: SLC29A2
   MetaNetX MNXR97081

1374. Concentrative Nucleoside Transporter (CNT) TCDB:2.A.41.2.3 (r1044)
   Deoxycytidine [extracellular space] + Sodium [extracellular space] → Deoxycytidine [cytosol] + Sodium [cytosol]
   Genes: SLC28A1 or SLC28A3
   MetaNetX MNXR105434

1375. Concentrative Nucleoside Transporter (CNT) TCDB:2.A.41.2.4 (r1045)
   Deoxyguanosine [extracellular space] + Sodium [extracellular space] → Deoxyguanosine [cytosol] + Sodium [cytosol]
   Genes: SLC28A2 or SLC28A3
   MetaNetX MNXR105435

1376. Citrate reversible transport via symport (CITt2r)
   Citrate [extracellular space] + H+ [extracellular space] ⇌ Citrate [cytosol] + H+ [cytosol]
   Rhea 32126, 32123; MetaNetX MNXR96746

1377. Citrate transport via sodium symport (CITt4_4)
   Citrate [extracellular space] + 4 Sodium [extracellular space] ⇌ Citrate [cytosol] + 4 Sodium [cytosol]
   Genes: SLC13A5
   MetaNetX MNXR96751

1378. Citrate transport via sodium symport (CITt4_2)
   Citrate [extracellular space] + 2 Sodium [extracellular space] ⇌ Citrate [cytosol] + 2 Sodium [cytosol]
   Genes: SLC13A2
   MetaNetX MNXR96749

1379. Citrate transport via sodium symport (CITt4_1)
   Citrate [extracellular space] + Sodium [extracellular space] → Citrate [cytosol] + Sodium [cytosol]
   Genes: SLC25A1 or SLC13A5
   MetaNetX MNXR96748

1380. Free diffusion (r1421)
   Formaldehyde [extracellular space] ⇌ Formaldehyde [cytosol]
   MetaNetX MNXR99238

1381. Glutathione transport (GTHRDt2)
   Reduced glutathione [cytosol] → Reduced glutathione [extracellular space]
   MetaNetX MNXR100449

1382. Glycoside-Pentoside-Hexuronide (GPH):Cation Symporter TCDB:2.A.28.1.1 (r1499)
   Taurolithocholate [extracellular space] + 2 Sodium [extracellular space] → Taurolithocholate [cytosol] + 2 Sodium [cytosol]
   Genes: SLC10A1
   MetaNetX MNXR105481

1383. Glycoside-Pentoside-Hexuronide (GPH):Cation Symporter TCDB:2.A.28.1.1 (r1502)
   Glycoursodeoxycholate [extracellular space] + 2 Sodium [extracellular space] → Glycoursodeoxycholate [cytosol] + 2 Sodium [cytosol]
   Genes: SLC10A1
   MetaNetX MNXR105484

1384. ATP-binding Cassette (ABC) TCDB:3.A.1.208.15 (r1530)
   ATP [cytosol] + Reduced glutathione [cytosol] + H2O [cytosol] → ADP [cytosol] + Reduced glutathione [extracellular space] + H+ [cytosol] + Phosphate [cytosol]
   Genes: ABCC5
   Rhea 29788, 29791; MetaNetX MNXR100447

1385. Zinc (Zn2+)-Iron (Fe2+) Permease (Zip), Tcdb:2.A.55.2.3 (r2073_1)
   H+ [extracellular space] + Zinc [extracellular space] → H+ [cytosol] + Zinc [cytosol]
   Genes: SLC11A1

1386. Phosphate transport in/out via two Na+ symporter (PIt9)
   2 Sodium [extracellular space] + Phosphate [extracellular space] ⇌ 2 Sodium [cytosol] + Phosphate [cytosol]
   Genes: SLC34A3
   MetaNetX MNXR102876

1387. Transport of Alanylalanine by the apical PEPT1 amino acid transporters across the brush border cells of the enterocytes of the intestine and renal cells (ALAALAPEPT1tc)
   D-Alanyl-D-alanine [extracellular space] + H+ [extracellular space] → D-Alanyl-D-alanine [cytosol] + H+ [cytosol]
   Genes: SLC15A1
   MetaNetX MNXR95676

1388. Transport of L-Carnosine by the apical PEPT1 amino acid transporters across the brush border cells of the enterocytes of the intestine and renal cells (CARPEPT1tc)
   L-Carnosine [extracellular space] + H+ [extracellular space] → L-Carnosine [cytosol] + H+ [cytosol]
   Genes: SLC15A1
   MetaNetX MNXR96451

1389. Transport of Carnosine (CARNtr)
   L-Carnosine [extracellular space] ⇌ L-Carnosine [cytosol]

1390. Transport of D-Galactose from extracellular space to cytosol of mucosal cells in small intestine (GALSGLT1le)
   ATP [cytosol] + D-Galactose [extracellular space] + H2O [cytosol] + 2 Sodium [extracellular space] → ADP [cytosol] + D-Galactose [cytosol] + H+ [cytosol] + 2 Sodium [cytosol] + Phosphate [cytosol]
   Genes: SLC5A1
   MetaNetX MNXR100011

1391. Transport of Glycylphenylalanine by the apical PEPT1 amino acid transporters across the brush border cells of the enterocytes of the intestine and renal cells (GLYPHEPEPT1tc)
   Glycylphenylalanine [extracellular space] + H+ [extracellular space] → Glycylphenylalanine [cytosol] + H+ [cytosol]
   Genes: SLC15A1
   MetaNetX MNXR143146

1392. Transport of Leucylglycine by the apical PEPT1 amino acid transporters across the brush border cells of the enterocytes of the intestine and renal cells (LEUGLYPEPT1tc)
   H+ [extracellular space] + Leucylglycine [extracellular space] → H+ [cytosol] + Leucylglycine [cytosol]
   Genes: SLC15A1
   MetaNetX MNXR101043

1393. Transport of Nicotinate (NACHORCTL3le)
   H+ [extracellular space] + Nicotinate [extracellular space] → H+ [cytosol] + Nicotinate [cytosol]
   Genes: SLC22A13
   MetaNetX MNXR101858

1394. Adenosine transport (1:2 Na/Adn cotransport) (ADNt5)
   Adenosine [extracellular space] + 2 Sodium [extracellular space] → Adenosine [cytosol] + 2 Sodium [cytosol]
   Genes: SLC28A3
   MetaNetX MNXR95463

1395. Uptake of food iron by DMT1 transporter (FE2DMT1)
   Fe2+ [extracellular space] + H+ [extracellular space] → Fe2+ [cytosol] + H+ [cytosol]
   Genes: SLC11A2
   Rhea 29579, 29582; MetaNetX MNXR99501

1396. Biotin transport via sodium symport (BTNt3i)
   ATP [cytosol] + Biotin [extracellular space] + H2O [cytosol] + 2 Sodium [extracellular space] → ADP [cytosol] + Biotin [cytosol] + H+ [cytosol] + 2 Sodium [cytosol] + Phosphate [cytosol]
   Genes: SLC5A6
   MetaNetX MNXR96336

1397. Guanosine transport in via sodium (1:2) symport (GSNt5)
   Guanosine [extracellular space] + 2 Sodium [extracellular space] → Guanosine [cytosol] + 2 Sodium [cytosol]
   Genes: SLC28A3
   MetaNetX MNXR100436

1398. Guanosine facilated transport in cytosol (GSNt)
   Guanosine [extracellular space] ⇌ Guanosine [cytosol]
   Genes: SLC29A2 or SLC29A1
   MetaNetX MNXR100433

1399. Guanosine transport in via proton symport (GSNt2)
   Guanosine [extracellular space] + H+ [extracellular space] ⇌ Guanosine [cytosol] + H+ [cytosol]
   Genes: SLC28A3
   MetaNetX MNXR100434

1400. Cytidine transport (1:2 Na/cytd cotransport) (CYTDt5)
   Cytidine [extracellular space] + 2 Sodium [extracellular space] → Cytidine [cytosol] + 2 Sodium [cytosol]
   Genes: SLC28A3
   MetaNetX MNXR97046

1401. Transport of q10 (Coqe)
   Ubiquinone-10 [extracellular space] ⇌ Ubiquinone-10 [cytosol]
   MetaNetX MNXR97066

1402. Absorption for spermine across the basolateral side (SPRMti)
   Spermine [extracellular space] ⇌ Spermine [cytosol]
   Genes: SLC22A1
   MetaNetX MNXR104502

1403. Spermine transport via proton antiport irreversible (SPRMt2i)
   H+ [cytosol] + Spermine [extracellular space] ⇌ H+ [extracellular space] + Spermine [cytosol]
   MetaNetX MNXR104501

1404. Uridine transport in via sodium symport (1:2) (URIt5)
   2 Sodium [extracellular space] + Uridine [extracellular space] → 2 Sodium [cytosol] + Uridine [cytosol]
   Genes: SLC28A3
   MetaNetX MNXR105168

1405. Transport of 3-(4-hydroxyphenyl)pyruvate (34HPPte)
   3-(4-Hydroxyphenyl)pyruvate [extracellular space] ⇌ 3-(4-Hydroxyphenyl)pyruvate [cytosol]
   MetaNetX MNXR94846

1406. Transport of 3-methyl-2-oxobutanoate (3MOBte)
   3-Methyl-2-oxobutanoate [extracellular space] ⇌ 3-Methyl-2-oxobutanoate [cytosol]
   MetaNetX MNXR94924

1407. 3mop reversible trasport (3MOPt)
   (S)-3-Methyl-2-oxopentanoate [extracellular space] ⇌ (S)-3-Methyl-2-oxopentanoate [cytosol]
   MetaNetX MNXR94926

1408. Transport of 5-S-methyl-5-thioadenosine (5MTAte)
   5-Methylthioadenosine [extracellular space] ⇌ 5-Methylthioadenosine [cytosol]
   MetaNetX MNXR95087

1409. Transport of 5-oxoprolinate (5OXPROt)
   5-Oxoproline [extracellular space] + 2 Sodium [extracellular space] ⇌ 5-Oxoproline [cytosol] + 2 Sodium [cytosol]
   MetaNetX MNXR142619

1410. Transport of 5-amino-1-(5-phospho-D-ribosyl)imidazole-4-carboxamide(2-) (AICARte)
   5-Amino-1-(5-Phospho-D-ribosyl)imidazole-4-carboxamide [extracellular space] ⇌ 5-Amino-1-(5-Phospho-D-ribosyl)imidazole-4-carboxamide [cytosol]
   MetaNetX MNXR95641

1411. Transport of anthranilate (ANTHte)
   Anthranilate [extracellular space] ⇌ Anthranilate [cytosol]
   MetaNetX MNXR95845

1412. Transport of N-carbamoyl-L-aspartate (CBASPte)
   N-Carbamoyl-L-aspartate [extracellular space] ⇌ N-Carbamoyl-L-aspartate [cytosol]
   MetaNetX MNXR96462

1413. Heme transport (PHEMEt)
   Protoheme [cytosol] → Protoheme [extracellular space]
   Genes: SLC46A1 or FLVCR1
   MetaNetX MNXR102625

1414. (R)-Pantetheine Amidohydrolase (PNTEHe), EC 3.5.1.92
   H2O + Pantetheine → Cysteamine + (R)-Pantothenate  (extracellular space)
   Rhea 13448, 13447; KEGG R02973; MetaNetX MNXR103049

1415. Cysteamine:Oxygen Oxidoreductase, Extracellular (CYSAMOe), EC 1.13.11.19
   Cysteamine + O2 → H+ + Hypotaurine; 2-Aminoethanesulfinic acid  (extracellular space)
   MetaNetX MNXR96988

1416. Pantothenate sodium symporter  II (PNTOt1)
   2 Sodium [extracellular space] + (R)-Pantothenate [extracellular space] → 2 Sodium [cytosol] + (R)-Pantothenate [cytosol]
   Genes: SLC5A6
   MetaNetX MNXR103052

1417. Pantothenate sodium symporter (PNTOt4)
   Sodium [extracellular space] + (R)-Pantothenate [extracellular space] ⇌ Sodium [cytosol] + (R)-Pantothenate [cytosol]
   Rhea 29927, 29930; MetaNetX MNXR103054

1418. Pantothenate sodium symporter  II (PNTOt5)
   ATP [cytosol] + H2O [cytosol] + 2 Sodium [extracellular space] + (R)-Pantothenate [extracellular space] → ADP [cytosol] + H+ [cytosol] + 2 Sodium [cytosol] + Phosphate [cytosol] + (R)-Pantothenate [cytosol]
   Genes: SLC5A6
   MetaNetX MNXR103055

1419. Pantothenate Sodium Symporter Ii (PNTOt5_1)
   ATP [cytosol] + H2O [cytosol] + Sodium [extracellular space] + (R)-Pantothenate [extracellular space] → ADP [cytosol] + H+ [cytosol] + Sodium [cytosol] + Phosphate [cytosol] + (R)-Pantothenate [cytosol]
   Genes: SLC5A6

1420. Phosphopantetheine Adenylyltransferase, Extracellular (PTPATe), EC 2.7.7.3
   ATP + H+ + Pantetheine 4'-phosphate → Dephospho-CoA + Diphosphate  (extracellular space)
   Rhea 19803, 19802; KEGG R03035; MetaNetX MNXR95892

1421. Transport of ubiquinol into lymph (Q10H2e)
   Ubiquinol-10 [cytosol] ⇌ Ubiquinol-10 [extracellular space]
   MetaNetX MNXR103390

1422. Uptake of Rtotal2 by enterocytes (RTOTAL2FATPc)
   R total 2 position [extracellular space] + ATP [cytosol] + CoA [cytosol] → Rtotal2coa c [cytosol] + AMP [cytosol] + Diphosphate [cytosol]
   Genes: SLC27A4
   MetaNetX MNXR138814

1423. Malate exchange, diffusion (MALt)
   L-Malate [extracellular space] ⇌ L-Malate [cytosol]
   MetaNetX MNXR101367

1424. Exit of sulfocysteine into extra-cellular space (SFCYSe)
   S-Sulfo-L-cysteine [cytosol] ⇌ S-Sulfo-L-cysteine [extracellular space]
   MetaNetX MNXR104356

1425. L-iduronate transport, extracellular (IDOURte)
   L-Iduronate [extracellular space] ⇌ L-Iduronate [cytosol]
   MetaNetX MNXR100805

1426. CGMP transport (ATP-dependent) (CGMPt)
   3',5'-Cyclic GMP [cytosol] + ATP [cytosol] + H2O [cytosol] → 3',5'-Cyclic GMP [extracellular space] + ADP [cytosol] + H+ [cytosol] + Phosphate [cytosol]
   Genes: ABCC4 or ABCC5 or ABCC5 or ABCC11
   MetaNetX MNXR96659

1427. Transport of 3-Hydroxyanthranilate (3ANTHRNtr)
   3 Hydroxyanthranilate [extracellular space] ⇌ 3 Hydroxyanthranilate [cytosol]

1428. Transport of Dimethylglycine (DMGLYtr)
   N,N-Dimethylglycine [extracellular space] ⇌ N,N-Dimethylglycine [cytosol]

1429. Transport of Ethanolamine Phosphate (ETHAMPtr)
   Ethanolamine phosphate [extracellular space] ⇌ Ethanolamine phosphate [cytosol]

1430. Glycero 3 phosphocholine transport  extracellular to cytosol (G3PCt)
   Sn-Glycero-3-phosphocholine [extracellular space] ⇌ Sn-Glycero-3-phosphocholine [cytosol]
   Rhea 32912, 32911; MetaNetX MNXR99874

1431. Transport of D-Glucuronate (GLCURtr)
   D-Glucuronate [extracellular space] ⇌ D-Glucuronate [cytosol]

1432. Xanthine reversible transport (XANt)
   Xanthine [extracellular space] ⇌ Xanthine [cytosol]
   MetaNetX MNXR105226

1433. Retinol transport via faciliated diffusion (RETt)
   All-trans-Retinol [extracellular space] → All-trans-Retinol [cytosol]
   Genes: (RBP4 and STRA6 and RBP1) or (RBP4 and STRA6 and RBP2)
   MetaNetX MNXR104012

1434. Transport of L-Arginosuccinic Acid (ARGSUCte)
   N(omega)-(L-Arginino)succinate [cytosol] → N(omega)-(L-Arginino)succinate [extracellular space]

1435. Transport of 3-Phospho-D-Glycerate (3PGtr)
   3-Phospho-D-glycerate [extracellular space] ⇌ 3-Phospho-D-glycerate [cytosol]

1436. Transport of Glycerophosphoric Acid (GLYC3tr)
   Glycerol 3-phosphate [extracellular space] ⇌ Glycerol 3-phosphate [cytosol]

1437. Formation of Glycerol-3-Phosphate (GLYC2P3Pc)
   Glycerol 2-phosphate ⇌ Glycerol 3-phosphate  (cytosol)

1438. Transport of O-Propanoylcarnitine (PCRNte)
   Sodium [cytosol] + Propionyl-carnitine [cytosol] → Sodium [extracellular space] + Propionyl-carnitine [extracellular space]
   Genes: SLC22A5

1439. Transport of O-Propanoylcarnitine, Sodium Symport (HC02149td)
   Propionyl-carnitine [cytosol] ⇌ Propionyl-carnitine [extracellular space]

1440. Transport of Creatine Phosphate, Extracellular (Assumed Diffusion) (PCREATte)
   Phosphocreatine [cytosol] ⇌ Phosphocreatine [extracellular space]

1441. Transport of Hippurate (Benzoylglycine), Extracellular (BGLYte)
   N-Benzoylglycine [cytosol] ⇌ N-Benzoylglycine [extracellular space]

1442. Transport of Biliverdin (BILIVERDt)
   Biliverdin cytosol [cytosol] + Sodium [cytosol] ⇌ Biliverdin cytosol [extracellular space] + Sodium [extracellular space]

1443. (S)-2-Aminobutanoate (C02356t)
   (S)-2-Aminobutanoate [cytosol] ⇌ (S)-2-Aminobutanoate [extracellular space]

1444. Transport of N-Acetylmethionine, Extracellular (C02712te)
   N-Acetylmethionine [cytosol] + Sodium [cytosol] ⇌ N-Acetylmethionine [extracellular space] + Sodium [extracellular space]
   Genes: SLC13A3

1445. Transport of 13(S)-HPODE, Active (C04717ATP)
   13(S)-HPODE(1-) [cytosol] + ATP [cytosol] + H2O [cytosol] → 13(S)-HPODE(1-) [extracellular space] + ADP [cytosol] + H+ [cytosol] + Phosphate [cytosol]

1446. Transport of 13(S)-HPODE, Diffusion (C04717td)
   13(S)-HPODE(1-) [cytosol] ⇌ 13(S)-HPODE(1-) [extracellular space]

1447. Transport of Elaidic Carnitine, Sodium Symport (ELAIDCRNte)
   Elaidic carnitine [cytosol] + Sodium [cytosol] ⇌ Elaidic carnitine [extracellular space] + Sodium [extracellular space]

1448. Transport of Elaidic Carnitine by Diffusion (ELAIDCRNtd)
   Elaidic carnitine [cytosol] ⇌ Elaidic carnitine [extracellular space]

1449. Transport of Linoleyl Carnitine, Sodium Symport (LNLCCRNNAt)
   Linoleyl carnitine [cytosol] + Sodium [cytosol] ⇌ Linoleyl carnitine [extracellular space] + Sodium [extracellular space]

1450. Transport of Linoleyl Carnitine, Diffusion (LNLCCRNtd)
   Linoleyl carnitine [cytosol] ⇌ Linoleyl carnitine [extracellular space]

1451. Transport of Phenyl Lactate (PHLACHt)
   H+ [cytosol] + Phenyllactate [cytosol] ⇌ H+ [extracellular space] + Phenyllactate [extracellular space]

1452. Transport of 5(S)-HETE, Diffusion (C04805td)
   5(S)-HETE [cytosol] ⇌ 5(S)-HETE [extracellular space]

1453. Transport of Taurodeoxycholate (C05463t1)
   ATP [cytosol] + H2O [cytosol] + Taurodeoxycholate [cytosol] → ADP [cytosol] + H+ [cytosol] + Phosphate [cytosol] + Taurodeoxycholate [extracellular space]
   Genes: ABCB11 or ABCC3 or ABCC11

1454. Transport of Lipoxin A4, Proton Symport (C06314t)
   Lipoxin A4(1-) [cytosol] + H+ [cytosol] ⇌ Lipoxin A4(1-) [extracellular space] + H+ [extracellular space]

1455. Transport of Anandamide, Diffusion (C11695td)
   Anandamide [cytosol] ⇌ Anandamide [extracellular space]

1456. Transport of 21-Hydroxypregnenolone, Active Transport (21HPRGNLONEt1)
   21-Hydroxypregnenolone [cytosol] + ATP [cytosol] + H2O [cytosol] → 21-Hydroxypregnenolone [extracellular space] + ADP [cytosol] + H+ [cytosol] + Phosphate [cytosol]

1457. Transport of 21-Hydroxypregnenolone, Diffusion (21HPRGNLONEt2)
   21-Hydroxypregnenolone [cytosol] ⇌ 21-Hydroxypregnenolone [extracellular space]

1458. Transport of 5, 6-EET, Diffusion (C14768td)
   5,6-EET [cytosol] ⇌ 5,6-EET [extracellular space]

1459. Transport of 3- (3-Hydroxy-Phenyl)Propionate Hydroxy Derivative Glucuronide into Urine (3HPPNOHGLUCte)
   3-(3-Hydroxy-Phenyl)Propionate Hydroxy Derivative Glucuronide [cytosol] ⇌ 3-(3-Hydroxy-Phenyl)Propionate Hydroxy Derivative Glucuronide [extracellular space]

1460. Transpot of 3-Hydroxypropionate (3HPPt)
   3-Hydroxypropanoate [cytosol] ⇌ 3-Hydroxypropanoate [extracellular space]

1461. Transport of 3-Methoxytyramine, Diffusion (3MOXTYRt)
   3-Methoxytyramine [cytosol] ⇌ 3-Methoxytyramine [extracellular space]

1462. Transport of 3-Ureidoisobutyrate, Diffusion (3UIBtd)
   3-Ureidoisobutyrate [cytosol] ⇌ 3-Ureidoisobutyrate [extracellular space]

1463. Transport of 5, 6-Dihydrothymine, Sodium Symport (56DTHMt)
   5,6-Dihydrothymine [cytosol] + Sodium [cytosol] ⇌ 5,6-Dihydrothymine [extracellular space] + Sodium [extracellular space]

1464. Transport of 5, 6-Dihydrothymine, Diffusion (56DTHMtd)
   5,6-Dihydrothymine [cytosol] ⇌ 5,6-Dihydrothymine [extracellular space]

1465. Transport of 12 (13)-Epome, FATP (C14826ATP)
   12(13)-EpOME [cytosol] + ATP [cytosol] + H2O [cytosol] → 12(13)-EpOME [extracellular space] + ADP [cytosol] + H+ [cytosol] + Phosphate [cytosol]

1466. Transport of 12 (13)-Epome, Diffusion (C14826td)
   12(13)-EpOME [cytosol] ⇌ 12(13)-EpOME [extracellular space]

1467. Transport of 5, 6-Dihydrouracil, Diffusion (56DURAtd)
   5,6-dihydrouracil [cytosol] ⇌ 5,6-dihydrouracil [extracellular space]

1468. Transport of 5, 6-Dihydrouracil, Sodium Symport (56DURAt)
   5,6-dihydrouracil [cytosol] + Sodium [cytosol] ⇌ 5,6-dihydrouracil [extracellular space] + Sodium [extracellular space]

1469. Transport of Cholesta-5, 7-Dien-3Beta-Ol, Diffusion (7DHCHSTEROLtd)
   Cholesta-5,7-dien-3beta-ol [cytosol] ⇌ Cholesta-5,7-dien-3beta-ol [extracellular space]

1470. Transport of N-Acetyl-L-Asparagine (CE1556td)
   N-acetyl-L-asparagine [cytosol] ⇌ N-acetyl-L-asparagine [extracellular space]

1471. Transport for Beta-Hydroxy-Beta-Methylbutyrate (CE2028t)
   Beta-hydroxy-beta-methylbutyrate [cytosol] ⇌ Beta-hydroxy-beta-methylbutyrate [extracellular space]

1472. Transport of N-Acetyl-L-Glutamate, Diffusion (ACGLUtd)
   N-Acetyl-L-glutamate [cytosol] ⇌ N-Acetyl-L-glutamate [extracellular space]

1473. Extracellular Transport of Acetyl-Glycine (ACGLYte)
   Acetyl-Glycine [cytosol] ⇌ Acetyl-Glycine [extracellular space]

1474. Diffusion of N(2)-Acetyl-L-Ornithine (ACORNt)
   N2-Acetyl-L-ornithine [cytosol] ⇌ N2-Acetyl-L-ornithine [extracellular space]

1475. Transport of Cis, Cis-11, 14-Eicosadienoyl Coenzyme A, Diffusion (CE4843td)
   Cis,Cis-11,14-Eicosadienoic Acid [cytosol] ⇌ Cis,Cis-11,14-Eicosadienoic Acid [extracellular space]

1476. Transport of 5, 12, 20-Trihete, Active Transport (CE6247t)
   5,12,20-TriHETE [cytosol] + ATP [cytosol] + H2O [cytosol] → 5,12,20-TriHETE [extracellular space] + ADP [cytosol] + H+ [cytosol] + Phosphate [cytosol]

1477. Transport of Leukotriene B5, Active Transport (CE7083t)
   Leukotriene B5 [cytosol] + ATP [cytosol] + H2O [cytosol] → Leukotriene B5 [extracellular space] + ADP [cytosol] + H+ [cytosol] + Phosphate [cytosol]

1478. Extracellular Transport of Acetyl-Threonine (ACTHRte)
   Acetyl-Threonine [cytosol] ⇌ Acetyl-Threonine [extracellular space]

1479. Secretion of 19-Hydroxyandrost-4-Ene-3, 17-Dione (AND19ONEt)
   19-Hydroxyandrost-4-Ene-3,17-Dione [cytosol] ⇌ 19-Hydroxyandrost-4-Ene-3,17-Dione [extracellular space]

1480. Transport of Dodecanedioic Acid by FATP (DODECANACt)
   ATP [cytosol] + Dodecanedioic Acid [cytosol] + H2O [cytosol] → ADP [cytosol] + Dodecanedioic Acid [extracellular space] + H+ [cytosol] + Phosphate [cytosol]

1481. Transport of Dodecanedioic Acid by Diffusion (DODECANACtd)
   Dodecanedioic Acid [cytosol] ⇌ Dodecanedioic Acid [extracellular space]

1482. Heme Transport by ABCg2 (PHEMEABCte)
   ATP [cytosol] + H2O [cytosol] + Protoheme [cytosol] → ADP [cytosol] + H+ [cytosol] + Protoheme [extracellular space] + Phosphate [cytosol]
   Genes: ABCG2

1483. Transport of Galactitol (GALTt)
   Galactitol [cytosol] ⇌ Galactitol [extracellular space]

1484. Transport of Glycerol-2-Phosphate (GLYC2Pte)
   Glycerol 2-phosphate [cytosol] + 2 H+ [cytosol] ⇌ Glycerol 2-phosphate [extracellular space] + 2 H+ [extracellular space]

1485. Glycolate transport via diffusion (GLYCLTt)
   Glycolate [extracellular space] ⇌ Glycolate [cytosol]
   Rhea 29448, 29450; MetaNetX MNXR100333

1486. Transport of N-Formimidoyl-L-Glutamate (FORGLUt)
   N-Formimidoyl-L-glutamate [cytosol] ⇌ N-Formimidoyl-L-glutamate [extracellular space]

1487. Transport of Hexadecanediocacid by FATP (HEXDIACATP)
   ATP [cytosol] + H2O [cytosol] + Hexadecanediocacid [cytosol] → ADP [cytosol] + H+ [cytosol] + Hexadecanediocacid [extracellular space] + Phosphate [cytosol]

1488. Transport of Hexadecanediocacid by Diffusion (HEXDIACtd)
   Hexadecanediocacid [cytosol] ⇌ Hexadecanediocacid [extracellular space]

1489. Transport of Homogentisate (HGENTISt)
   Homogentisate [cytosol] ⇌ Homogentisate [extracellular space]

1490. Transport of Homocitrulline (HMCRNt)
   Homocitrulline [cytosol] ⇌ Homocitrulline [extracellular space]

1491. Transport of W-Carboxy Leukotriene B4, Active Transport (LEUKTRB4WCOOHt)
   ATP [cytosol] + H2O [cytosol] + W-carboxy leukotriene B4 [cytosol] → ADP [cytosol] + H+ [cytosol] + W-carboxy leukotriene B4 [extracellular space] + Phosphate [cytosol]

1492. Transport of Phenylacetylglycine, Extracellular (PHACGLYt)
   Phenylacetylglycine [cytosol] ⇌ Phenylacetylglycine [extracellular space]

1493. Transport of Estriol (ESTRIOLATP)
   ATP [cytosol] + Estriol c [cytosol] + H2O [cytosol] → ADP [cytosol] + Estriol c [extracellular space] + H+ [cytosol] + Phosphate [cytosol]

1494. HMR 9176 (HMR_9176)
   Estriol c [cytosol] ⇌ Estriol c [extracellular space]

1495. Transport of W-Hydroxyl Leukotriene B4, Intracellular Transport (LEUKTRB4WOHtr)
   ATP [endoplasmic reticulum] + H2O [endoplasmic reticulum] + W-hydroxyl leukotriene B4 [endoplasmic reticulum] → ADP [endoplasmic reticulum] + H+ [endoplasmic reticulum] + W-hydroxyl leukotriene B4 [cytosol] + Phosphate [endoplasmic reticulum]

1496. Transport of W-Hydroxyl Leukotriene B4, Active Transport (LEUKTRB4WOHt)
   ATP [cytosol] + H2O [cytosol] + W-hydroxyl leukotriene B4 [cytosol] → ADP [cytosol] + H+ [cytosol] + W-hydroxyl leukotriene B4 [extracellular space] + Phosphate [cytosol]

1497. Transport of L-Pipecolic Acid by Sodium Symport, Extracellular (LPIPECOLt)
   L-pipecolic acid; piperidine-2-carboxylic acid [cytosol] + Sodium [cytosol] ⇌ L-pipecolic acid; piperidine-2-carboxylic acid [extracellular space] + Sodium [extracellular space]

1498. Transport of Lathosterol, Energy Dependant (LTHSTRLABCt)
   ATP [cytosol] + H2O [cytosol] + 5alpha-Cholest-7-en-3beta-ol [cytosol] → ADP [cytosol] + H+ [cytosol] + 5alpha-Cholest-7-en-3beta-ol [extracellular space] + Phosphate [cytosol]

1499. Transport of Lathosterol, Diffusion (LTHSTRLt)
   5alpha-Cholest-7-en-3beta-ol [cytosol] ⇌ 5alpha-Cholest-7-en-3beta-ol [extracellular space]

1500. Transport of N- (Omega)-Hydroxyarginine, Diffusion (NWHARGtd)
   N-(omega)-Hydroxyarginine [cytosol] ⇌ N-(omega)-Hydroxyarginine [extracellular space]

1501. Transport of Tetradecenoate (N-C14:1), Diffusion (TTDCEAt)
   Tetradecenoate (n-C14:1) [cytosol] ⇌ Tetradecenoate (n-C14:1) [extracellular space]

1502. Transport of O-Phospho-L-Serine, Diffusion (PSERtr)
   O-Phospho-L-serine [cytosol] ⇌ O-Phospho-L-serine [extracellular space]

1503. Transport of Cis-5, 8-Tetradecadienoic Acid, Active Transport (TETDECA511ACt)
   ATP [cytosol] + H2O [cytosol] + Cia-5,8, Tetradecadienoic Acid [cytosol] → ADP [cytosol] + H+ [cytosol] + Phosphate [cytosol] + Cia-5,8, Tetradecadienoic Acid [extracellular space]

1504. Transport of Cis-5, 8-Tetradecadienoic Acid, Diffusion (TETDECA511ACtd)
   Cia-5,8, Tetradecadienoic Acid [cytosol] ⇌ Cia-5,8, Tetradecadienoic Acid [extracellular space]

1505. Transport of Thromboxane B2 (TXB2t)
   ATP [cytosol] + H2O [cytosol] + Thromboxane B2 cytosol [cytosol] → ADP [cytosol] + H+ [cytosol] + Phosphate [cytosol] + Thromboxane B2 cytosol [extracellular space]

1506. Secretion of Phenylacetylglycine (PHEACGLYsec)
   Phenylacetylglycine [cytosol] → Phenylacetylglycine [extracellular space]

1507. Transport of Acetyl Homoserine, Extracellular (ACHOMte)
   Acetylhomoserine [cytosol] ⇌ Acetylhomoserine [extracellular space]

1508. P-Cresol Uptake into the Liver (PCRESOLup)
   P-Cresol [extracellular space] → P-Cresol [cytosol]

1509. Transport of 16Alpha-Hydroxyestrone (C05300t)
   16alpha-Hydroxyestrone [cytosol] ⇌ 16alpha-Hydroxyestrone [extracellular space]

1510. Transport of Maltotetraose, Reversible (MALTTTRt)
   Maltotetraose [extracellular space] ⇌ Maltotetraose [cytosol]

1511. Transport of AlaGlyLys, Extracellular (ALAGLYLYSt)
   Alanyl-Glycyl-Lysine [extracellular space] + H+ [extracellular space] ⇌ Alanyl-Glycyl-Lysine [cytosol] + H+ [cytosol]
   Genes: SLC15A1 or SLC15A2

1512. Transport of AlaLysThr, Extracellular (ALALYSTHRt)
   Alanyl-Lysine-Threonine [extracellular space] + H+ [extracellular space] ⇌ Alanyl-Lysine-Threonine [cytosol] + H+ [cytosol]
   Genes: SLC15A1 or SLC15A2

1513. Transport of ArgAlaAla, Extracellular (ARGALAALAt)
   Arginyl-Alanyl-Alanine [extracellular space] + H+ [extracellular space] ⇌ Arginyl-Alanyl-Alanine [cytosol] + H+ [cytosol]
   Genes: SLC15A1 or SLC15A2

1514. Transport of ArgAlaPhe, Extracellular (ARGALAPHEt)
   Arginyl-Alanine-Phenylalanine [extracellular space] + H+ [extracellular space] ⇌ Arginyl-Alanine-Phenylalanine [cytosol] + H+ [cytosol]
   Genes: SLC15A1 or SLC15A2

1515. Transport of ArgAlaThr, Extracellular (ARGALATHRt)
   Arginyl-Alanyl-Threonine [extracellular space] + H+ [extracellular space] ⇌ Arginyl-Alanyl-Threonine [cytosol] + H+ [cytosol]
   Genes: SLC15A1 or SLC15A2

1516. Transport of ArgArg, Extracellular (ARGARGt)
   Arginyl-Arginine [extracellular space] + H+ [extracellular space] ⇌ Arginyl-Arginine [cytosol] + H+ [cytosol]
   Genes: SLC15A1 or SLC15A2

1517. Transport of ArgArgLys, Extracellular (ARGARGLYSt)
   Arginyl-Arginyl-Lysine [extracellular space] + H+ [extracellular space] ⇌ Arginyl-Arginyl-Lysine [cytosol] + H+ [cytosol]
   Genes: SLC15A1 or SLC15A2

1518. Transport of ArgArgMet, Extracellular (ARGARGMETt)
   Arginyl-Arginyl-Metheonine [extracellular space] + H+ [extracellular space] ⇌ Arginyl-Arginyl-Metheonine [cytosol] + H+ [cytosol]
   Genes: SLC15A1 or SLC15A2

1519. Transport of ArgCysSer, Extracellular (ARGCYSSERt)
   Arginyl-Cystinyl-Serine [extracellular space] + H+ [extracellular space] ⇌ Arginyl-Cystinyl-Serine [cytosol] + H+ [cytosol]
   Genes: SLC15A1 or SLC15A2

1520. Transport of ArgGluPro, Extracellular (ARGGLUPROt)
   Arginyl-Glutamyl-Proline [extracellular space] + H+ [extracellular space] ⇌ Arginyl-Glutamyl-Proline [cytosol] + H+ [cytosol]
   Genes: SLC15A1 or SLC15A2

1521. Transport of ArgHisThr, Extracellular (ARGHISTHRt)
   Arginyl-Histidyl-Threonine [extracellular space] + H+ [extracellular space] ⇌ Arginyl-Histidyl-Threonine [cytosol] + H+ [cytosol]
   Genes: SLC15A1 or SLC15A2

1522. Transport of ArgProMet, Extracellular (ARGPROMETt)
   Arginyl-Prolyl-Methionine [extracellular space] + H+ [extracellular space] ⇌ Arginyl-Prolyl-Methionine [cytosol] + H+ [cytosol]
   Genes: SLC15A1 or SLC15A2

1523. Transport of ArgProThr, Extracellular (ARGPROTHRt)
   Arginyl-Prolyl-Threonine [extracellular space] + H+ [extracellular space] ⇌ Arginyl-Prolyl-Threonine [cytosol] + H+ [cytosol]
   Genes: SLC15A1 or SLC15A2

1524. Transport of GlnProGlu, Extracellular (GLNPROGLUt)
   Glutaminyl-Prolyl-Glutamate [extracellular space] + H+ [extracellular space] ⇌ Glutaminyl-Prolyl-Glutamate [cytosol] + H+ [cytosol]
   Genes: SLC15A1 or SLC15A2

1525. Transport of GlnTrpGlu, Extracellular (GLNTRPGLUt)
   Glutaminyl-Tryptophanyl-Glutamate [extracellular space] + H+ [extracellular space] ⇌ Glutaminyl-Tryptophanyl-Glutamate [cytosol] + H+ [cytosol]
   Genes: SLC15A1 or SLC15A2

1526. Transport of GlntyrLeu, Extracellular (GLNTYRLEUt)
   Glutaminyl-Tyrosyl-Leucine [extracellular space] + H+ [extracellular space] ⇌ Glutaminyl-Tyrosyl-Leucine [cytosol] + H+ [cytosol]
   Genes: SLC15A1 or SLC15A2

1527. Transport of GluArgLeu, Extracellular (GLUARGLEUt)
   Glutaminyl-Arginyl-Leucine [extracellular space] + H+ [extracellular space] ⇌ Glutaminyl-Arginyl-Leucine [cytosol] + H+ [cytosol]
   Genes: SLC15A1 or SLC15A2

1528. Transport of GluAsnLeu, Extracellular (GLUASNLEUt)
   Glutaminyl-Asparaginyl-Leucine [extracellular space] + H+ [extracellular space] ⇌ Glutaminyl-Asparaginyl-Leucine [cytosol] + H+ [cytosol]
   Genes: SLC15A1 or SLC15A2

1529. Transport of GluGlu, Extracellular (GLUGLUt)
   Glutamyl-Glutamate [extracellular space] + H+ [extracellular space] ⇌ Glutamyl-Glutamate [cytosol] + H+ [cytosol]
   Genes: SLC15A1 or SLC15A2

1530. Transport of GluIleLys, Extracellular (GLUILELYSt)
   Glutamyl-Isoleucyl-Lysine [extracellular space] + H+ [extracellular space] ⇌ Glutamyl-Isoleucyl-Lysine [cytosol] + H+ [cytosol]
   Genes: SLC15A1 or SLC15A2